One subsystem of TRUNC_070 (petemeng/metagenomics-best-practices), a genome-scale metabolic model of an organism or community that the file does not name: 59 reactions and 10 genes.

1. 6-Carboxyhexanoyl-CoA:L-alanine C-carboxyhexanoyltransferase (decarboxylating), EC 2.3.1.47
   H+ + L-Alanine + Pimeloyl-CoA -> CO2 + CoA + 8-Amino-7-oxononanoate  (cytosol)
   Genes: TRUNC_070__k141_22112_26 or TRUNC_070__k141_45374_25 or TRUNC_070__k141_50134_137

2. Dodecanoyl-[acyl-carrier protein]:malonyl-CoA C-acyltransferase(decarboxylating, oxoacyl- and enoyl-reducing), EC 2.3.1.85, 2.3.1.86
   H+ + NADH + (2E)-Dodecenoyl-[acp] -> NAD + Dodecanoyl-ACP  (cytosol)
   Genes: TRUNC_070__k141_30242_2 or TRUNC_070__k141_31794_20 or TRUNC_070__k141_42102_23 or TRUNC_070__k141_45374_28 or TRUNC_070__k141_56029_38

3. (3R)-3-Hydroxybutanoyl-[acyl-carrier-protein] hydro-lyase, EC 4.2.1.59
   (R)-3-Hydroxybutanoyl-[acyl-carrier protein] -> H2O + But-2-enoyl-[acyl-carrier protein]  (cytosol)
   Genes: TRUNC_070__k141_38121_33

4. Butyryl-[acyl-carrier protein]:malonyl-CoA C-acyltransferase(decarboxylating, oxoacyl- and enoyl-reducing), EC 2.3.1.85, 2.3.1.86
   H+ + NADH + But-2-enoyl-[acyl-carrier protein] -> NAD + Butyryl-ACP  (cytosol)
   Genes: TRUNC_070__k141_30242_2 or TRUNC_070__k141_31794_20 or TRUNC_070__k141_42102_23 or TRUNC_070__k141_45374_28 or TRUNC_070__k141_56029_38

5. 3-hydroxyacyl-[acyl-carrier-protein] dehydratase (n-C4:0), EC 4.2.1.59
   (R)-3-Hydroxyacyl-[acyl-carrier protein] <-> H2O + But-2-enoyl-[acyl-carrier protein]  (cytosol)
   Genes: TRUNC_070__k141_38121_33

6. (3R)-3-Hydroxybutanoyl-[acyl-carrier-protein] hydro-lyase, EC 2.3.1.85, 2.3.1.86
   D-3-Hydroxyhexanoyl-[acp] <-> H2O + (2E)-Hexenoyl-[acp]  (cytosol)
   Genes: TRUNC_070__k141_30242_2 or TRUNC_070__k141_31794_20 or TRUNC_070__k141_38121_33 or TRUNC_070__k141_45374_28 or TRUNC_070__k141_56029_38

7. Hexanoyl-[acyl-carrier protein]:malonyl-CoA C-acyltransferase(decarboxylating, oxoacyl- and enoyl-reducing), EC 2.3.1.85, 2.3.1.86
   H+ + NADH + (2E)-Hexenoyl-[acp] -> NAD + Hexanoyl-ACP  (cytosol)
   Genes: TRUNC_070__k141_30242_2 or TRUNC_070__k141_31794_20 or TRUNC_070__k141_42102_23 or TRUNC_070__k141_45374_28 or TRUNC_070__k141_56029_38

8. (3R)-3-Hydroxypalmitoyl-[acyl-carrier-protein] hydro-lyase, EC 2.3.1.85, 2.3.1.86
   R-3-hydroxypalmitoyl-acyl-carrierprotein- <-> H2O + (2E)-Hexadecenoyl-[acp]  (cytosol)
   Genes: TRUNC_070__k141_30242_2 or TRUNC_070__k141_31794_20 or TRUNC_070__k141_38121_33 or TRUNC_070__k141_45374_28 or TRUNC_070__k141_56029_38

9. Hexadecanoyl-[acyl-carrier protein]:malonyl-CoA C-acyltransferase(decarboxylating, oxoacyl- and enoyl-reducing), EC 2.3.1.85, 2.3.1.86
   H+ + NADH + (2E)-Hexadecenoyl-[acp] -> NAD + hexadecanoyl-acp  (cytosol)
   Genes: TRUNC_070__k141_30242_2 or TRUNC_070__k141_31794_20 or TRUNC_070__k141_42102_23 or TRUNC_070__k141_45374_28 or TRUNC_070__k141_56029_38

10. trans hexadecenoyl-[acp] reductase, EC 1.3.1.9
   H+ + NADH + (2E)-Hexadecenoyl-[acp] -> NAD + Palmitoyl-ACP  (cytosol)
   Genes: TRUNC_070__k141_42102_23

11. (3R)-3-Hydroxybutanoyl-[acyl-carrier-protein] hydro-lyase, EC 2.3.1.85, 2.3.1.86
   (R)-3-Hydroxyoctanoyl-[acyl-carrier protein] -> H2O + (2E)-Octenoyl-[acp]  (cytosol)
   Genes: TRUNC_070__k141_30242_2 or TRUNC_070__k141_31794_20 or TRUNC_070__k141_38121_33 or TRUNC_070__k141_45374_28 or TRUNC_070__k141_56029_38

12. Octanoyl-[acyl-carrier protein]:malonyl-CoA C-acyltransferase(decarboxylating, oxoacyl- and enoyl-reducing), EC 2.3.1.85, 2.3.1.86
   H+ + NADH + (2E)-Octenoyl-[acp] -> NAD + Octanoyl-ACP  (cytosol)
   Genes: TRUNC_070__k141_30242_2 or TRUNC_070__k141_31794_20 or TRUNC_070__k141_42102_23 or TRUNC_070__k141_45374_28 or TRUNC_070__k141_56029_38

13. (3R)-3-Hydroxypalmitoyl-[acyl-carrier-protein] hydro-lyase, EC 2.3.1.85, 2.3.1.86
   HMA <-> H2O + (2E)-Tetradecenoyl-[acp]  (cytosol)
   Genes: TRUNC_070__k141_30242_2 or TRUNC_070__k141_31794_20 or TRUNC_070__k141_38121_33 or TRUNC_070__k141_45374_28 or TRUNC_070__k141_56029_38

14. Tetradecanoyl-[acyl-carrier protein]:malonyl-CoA C-acyltransferase(decarboxylating, oxoacyl- and enoyl-reducing), EC 2.3.1.85, 2.3.1.86
   H+ + NADH + (2E)-Tetradecenoyl-[acp] -> NAD + Myristoyl-ACP  (cytosol)
   Genes: TRUNC_070__k141_30242_2 or TRUNC_070__k141_31794_20 or TRUNC_070__k141_42102_23 or TRUNC_070__k141_45374_28 or TRUNC_070__k141_56029_38

15. (3R)-3-Hydroxypalmitoyl-[acyl-carrier-protein]:NADP+ oxidoreductase, EC 2.3.1.85, 2.3.1.86
   NADP + R-3-hydroxypalmitoyl-acyl-carrierprotein- <-> H+ + NADPH + 3-oxohexadecanoyl-acp  (cytosol)
   Genes: TRUNC_070__k141_30242_2 or TRUNC_070__k141_31794_20 or TRUNC_070__k141_45374_17 or TRUNC_070__k141_45374_28 or TRUNC_070__k141_56029_38

16. (3R)-3-Hydroxyhexanoyl-[acyl-carrier-protein]:NADP+ oxidoreductase, EC 2.3.1.85, 2.3.1.86
   NADP + D-3-Hydroxyhexanoyl-[acp] <-> H+ + NADPH + 3-Oxohexanoyl-[acp]  (cytosol)
   Genes: TRUNC_070__k141_30242_2 or TRUNC_070__k141_31794_20 or TRUNC_070__k141_45374_17 or TRUNC_070__k141_45374_28 or TRUNC_070__k141_56029_38

17. (3R)-3-Hydroxydecanoyl-[acyl-carrier-protein]:NADP+ oxidoreductase, EC 2.3.1.85, 2.3.1.86
   H+ + NADPH + 3-oxodecanoyl-acp -> NADP + (R)-3-Hydroxydecanoyl-[acyl-carrier protein]  (cytosol)
   Genes: TRUNC_070__k141_30242_2 or TRUNC_070__k141_31794_20 or TRUNC_070__k141_45374_17 or TRUNC_070__k141_45374_28 or TRUNC_070__k141_56029_38

18. (3R)-3-Hydroxybutanoyl-[acyl-carrier-protein] hydro-lyase, EC 2.3.1.85, 2.3.1.86
   (R)-3-Hydroxydecanoyl-[acyl-carrier protein] <-> H2O + (2E)-Decenoyl-[acp]  (cytosol)
   Genes: TRUNC_070__k141_30242_2 or TRUNC_070__k141_31794_20 or TRUNC_070__k141_38121_33 or TRUNC_070__k141_45374_28 or TRUNC_070__k141_56029_38

19. Decanoyl-[acyl-carrier protein]:malonyl-CoA C-acyltransferase(decarboxylating, oxoacyl- and enoyl-reducing), EC 2.3.1.85, 2.3.1.86
   H+ + NADH + (2E)-Decenoyl-[acp] -> NAD + Decanoyl-ACP  (cytosol)
   Genes: TRUNC_070__k141_30242_2 or TRUNC_070__k141_31794_20 or TRUNC_070__k141_42102_23 or TRUNC_070__k141_45374_28 or TRUNC_070__k141_56029_38

20. (3R)-3-Hydroxybutanoyl-[acyl-carrier protein]:NADP+ oxidoreductase, EC 2.3.1.85, 2.3.1.86
   NADP + (R)-3-Hydroxybutanoyl-[acyl-carrier protein] <-> H+ + NADPH + Acetoacetyl-ACP  (cytosol)
   Genes: TRUNC_070__k141_30242_2 or TRUNC_070__k141_31794_20 or TRUNC_070__k141_45374_17 or TRUNC_070__k141_45374_28 or TRUNC_070__k141_56029_38

21. (3R)-3-Hydroxydodecanoyl-[acyl-carrier-protein]:NADP+ oxidoreductase, EC 2.3.1.85, 2.3.1.86
   NADP + D-3-Hydroxydodecanoyl-[acp] <-> H+ + NADPH + 3-oxododecanoyl-acp  (cytosol)
   Genes: TRUNC_070__k141_30242_2 or TRUNC_070__k141_31794_20 or TRUNC_070__k141_45374_17 or TRUNC_070__k141_45374_28 or TRUNC_070__k141_56029_38

22. (3R)-3-Hydroxyoctanoyl-[acyl-carrier-protein]:NADP+ oxidoreductase, EC 2.3.1.85, 2.3.1.86
   NADP + (R)-3-Hydroxyoctanoyl-[acyl-carrier protein] <-> H+ + NADPH + 3-oxooctanoyl-acp  (cytosol)
   Genes: TRUNC_070__k141_30242_2 or TRUNC_070__k141_31794_20 or TRUNC_070__k141_45374_17 or TRUNC_070__k141_45374_28 or TRUNC_070__k141_56029_38

23. (3R)-3-Hydroxytetradecanoyl-[acyl-carrier-protein]:NADP+ oxidoreductase, EC 2.3.1.85, 2.3.1.86
   NADP + HMA <-> H+ + NADPH + 3-oxotetradecanoyl-acp  (cytosol)
   Genes: TRUNC_070__k141_30242_2 or TRUNC_070__k141_31794_20 or TRUNC_070__k141_45374_17 or TRUNC_070__k141_45374_28 or TRUNC_070__k141_56029_38

24. 4-methyl-3-oxo-hexanoyl-ACP:NADP+ oxidoreductase, EC 1.1.1.100
   H+ + NADPH + 4-methyl-3-oxo-hexanoyl-ACP <-> NADP + 4-methyl-3-hydroxy-hexanoyl-ACP  (cytosol)
   Genes: TRUNC_070__k141_45374_17

25. 6-methyl-3-oxo-octanoyl-ACP:NADP+ oxidoreductase, EC 1.1.1.100
   H+ + NADPH + 6-methyl-3-oxo-octanoyl-ACP <-> NADP + 6-methyl-3-hydroxy-octanoyl-ACP  (cytosol)
   Genes: TRUNC_070__k141_45374_17

26. 8-methyl-3-oxo-decanoyl-ACP:NADP+ oxidoreductase, EC 1.1.1.100
   H+ + NADPH + 8-methyl-3-oxo-decanoyl-ACP <-> NADP + 8-methyl-3-hydroxy-decanoyl-ACP  (cytosol)
   Genes: TRUNC_070__k141_45374_17

27. 10-methyl-3-oxo-dodecanoyl-ACP:NADP+ oxidoreductase, EC 1.1.1.100
   H+ + NADPH + 10-methyl-3-oxo-dodecanoyl-ACP <-> NADP + 10-methyl-3-hydroxy-dodecanoyl-ACP  (cytosol)
   Genes: TRUNC_070__k141_45374_17

28. 12-methyl-3-oxo-tetra-decanoyl-ACP:NADP+ oxidoreductase, EC 1.1.1.100
   H+ + NADPH + 12-methyl-3-oxo-tetra-decanoyl-ACP <-> NADP + 12-methyl-3-hydroxy-tetra-decanoyl-ACP  (cytosol)
   Genes: TRUNC_070__k141_45374_17

29. 14-methyl-3-oxo-hexa-decanoyl-ACP:NADP+ oxidoreductase, EC 1.1.1.100
   H+ + NADPH + 14-methyl-3-oxo-hexa-decanoyl-ACP <-> NADP + 14-methyl-3-hydroxy-hexa-decanoyl-ACP  (cytosol)
   Genes: TRUNC_070__k141_45374_17

30. 5-methyl-3-oxo-hexanoyl-ACP:NADP+ oxidoreductase, EC 1.1.1.100
   H+ + NADPH + 5-methyl-3-oxo-hexanoyl-ACP <-> NADP + 5-methyl-3-hydroxy-hexanoyl-ACP  (cytosol)
   Genes: TRUNC_070__k141_45374_17

31. 7-methyl-3-oxo-octanoyl-ACP:NADP+ oxidoreductase, EC 1.1.1.100
   H+ + NADPH + 7-methyl-3-oxo-octanoyl-ACP <-> NADP + 7-methyl-3-hydroxy-octanoyl-ACP  (cytosol)
   Genes: TRUNC_070__k141_45374_17

32. 9-methyl-3-oxo-decanoyl-ACP:NADP+ oxidoreductase, EC 1.1.1.100
   H+ + NADPH + 9-methyl-3-oxo-decanoyl-ACP <-> NADP + 9-methyl-3-hydroxy-decanoyl-ACP  (cytosol)
   Genes: TRUNC_070__k141_45374_17

33. 11-methyl-3-oxo-dodecanoyl-ACP:NADP+ oxidoreductase, EC 1.1.1.100
   H+ + NADPH + 11-methyl-3-oxo-dodecanoyl-ACP <-> NADP + 11-methyl-3-hydroxy-dodecanoyl-ACP  (cytosol)
   Genes: TRUNC_070__k141_45374_17

34. 13-methyl-3-oxo-tetra-decanoyl-ACP:NADP+ oxidoreductase, EC 1.1.1.100
   H+ + NADPH + 13-methyl-3-oxo-tetra-decanoyl-ACP <-> NADP + 13-methyl-3-hydroxy-tetra-decanoyl-ACP  (cytosol)
   Genes: TRUNC_070__k141_45374_17

35. 15-methyl-3-oxo-hexa-decanoyl-ACP:NADP+ oxidoreductase, EC 1.1.1.100
   H+ + NADPH + 15-methyl-3-oxo-hexa-decanoyl-ACP <-> NADP + 15-methyl-3-hydroxy-hexa-decanoyl-ACP  (cytosol)
   Genes: TRUNC_070__k141_45374_17

36. 4-methyl-3-oxo-pentanoyl-ACP:NADP+ oxidoreductase, EC 1.1.1.100
   H+ + NADPH + 4-methyl-3-oxo-pentanoyl-ACP <-> NADP + 4-methyl-3-hydroxy-pentanoyl-ACP  (cytosol)
   Genes: TRUNC_070__k141_45374_17

37. 6-methyl-3-oxo-heptanoyl-ACP:NADP+ oxidoreductase, EC 1.1.1.100
   H+ + NADPH + 6-methyl-3-oxo-heptanoyl-ACP <-> NADP + 6-methyl-3-hydroxy-heptanoyl-ACP  (cytosol)
   Genes: TRUNC_070__k141_45374_17

38. 8-methyl-3-oxo-nonanoyl-ACP:NADP+ oxidoreductase, EC 1.1.1.100
   H+ + NADPH + 8-methyl-3-oxo-nonanoyl-ACP <-> NADP + 8-methyl-3-hydroxy-nonanoyl-ACP  (cytosol)
   Genes: TRUNC_070__k141_45374_17

39. 10-methyl-3-oxo-undecanoyl-ACP:NADP+ oxidoreductase, EC 1.1.1.100
   H+ + NADPH + 10-methyl-3-oxo-undecanoyl-ACP <-> NADP + 10-methyl-3-hydroxy-undecanoyl-ACP  (cytosol)
   Genes: TRUNC_070__k141_45374_17

40. 12-methyl-3-oxo-tridecanoyl-ACP:NADP+ oxidoreductase, EC 1.1.1.100
   H+ + NADPH + 12-methyl-3-oxo-tridecanoyl-ACP <-> NADP + 12-methyl-3-hydroxy-tridecanoyl-ACP  (cytosol)
   Genes: TRUNC_070__k141_45374_17

41. 14-methyl-3-oxo-pentadecanoyl-ACP:NADP+ oxidoreductase, EC 1.1.1.100
   H+ + NADPH + 14-methyl-3-oxo-pentadecanoyl-ACP <-> NADP + 14-methyl-3-hydroxy-pentadecanoyl-ACP  (cytosol)
   Genes: TRUNC_070__k141_45374_17

42. 3-Hydroxyoctodecanoyl-ACP:NADP+ oxidoreductase, EC 1.1.1.100
   H+ + NADPH + 3-Oxooctodecanoyl-ACP <-> NADP + 3-Hydroxyoctodecanoyl-ACP  (cytosol)
   Genes: TRUNC_070__k141_45374_17

43. acyl-[acyl-carrier-protein]:NAD+ oxidoreductase, EC 1.3.1.9
   H+ + NADH + trans-2,3-Dehydroacyl-[acyl-carrier protein] -> NAD + Acyl-[acyl-carrier protein]  (cytosol)
   Genes: TRUNC_070__k141_42102_23

44. (3R)-3-Hydroxypalmitoyl-[acyl-carrier protein] hydro-lyase, EC 4.2.1.59
   R-3-hydroxypalmitoyl-acyl-carrierprotein- <-> H2O + 2-Hexadecenoyl-[acyl-carrier protein]  (cytosol)
   Genes: TRUNC_070__k141_38121_33

45. rxn07579, EC 1.3.1.9
   H+ + NADH + (2E)-Octadecenoyl-[acp] -> NAD + Stearoyl-[acyl-carrier protein]  (cytosol)
   Genes: TRUNC_070__k141_42102_23

46. 3-oxoacyl-[acyl-carrier-protein] reductase (n-C12:1), EC 1.1.1.100
   H+ + NADPH + 3-oxo-cis-dodec-5-enoyl-[acyl-carrier protein] <-> NADP + (R)-3-hydroxy-cis-dodec-5-enoyl-[acyl-carrier protein]  (cytosol)
   Genes: TRUNC_070__k141_45374_17

47. 3-hydroxyacyl-[acyl-carrier-protein] dehydratase (n-C12:1), EC 4.2.1.59
   (R)-3-hydroxy-cis-dodec-5-enoyl-[acyl-carrier protein] -> H2O + trans-3-cis-5-dodecenoyl-[acyl-carrier protein]  (cytosol)
   Genes: TRUNC_070__k141_38121_33

48. enoyl-[acyl-carrier-protein] reductase (NADH) (n-C12:1), EC 1.3.1.9
   H+ + NADH + trans-3-cis-5-dodecenoyl-[acyl-carrier protein] <-> NAD + cis-dodec-5-enoyl-[acyl-carrier protein]  (cytosol)
   Genes: TRUNC_070__k141_42102_23

49. 3-oxoacyl-[acyl-carrier-protein] reductase (n-C14:1), EC 1.1.1.100
   H+ + NADPH + 3-oxo-cis-myristol-7-eoyl-[acyl-carrier protein] <-> NADP + (R)-3-hydroxy-cis-myristol-7-eoyl-[acyl-carrier protein]  (cytosol)
   Genes: TRUNC_070__k141_45374_17

50. 3-hydroxyacyl-[acyl-carrier-protein] dehydratase (n-C14:1), EC 4.2.1.59
   (R)-3-hydroxy-cis-myristol-7-eoyl-[acyl-carrier protein] -> H2O + trans-3-cis-7-myristoleoyl-[acyl-carrier protein]  (cytosol)
   Genes: TRUNC_070__k141_38121_33

51. enoyl-[acyl-carrier-protein] reductase (NADH) (n-C14:1), EC 1.3.1.9
   H+ + NADH + trans-3-cis-7-myristoleoyl-[acyl-carrier protein] <-> NAD + Tetradecenoyl-ACP  (cytosol)
   Genes: TRUNC_070__k141_42102_23

52. 3-oxoacyl-[acyl-carrier-protein] reductase (n-C16:1), EC 1.1.1.100
   H+ + NADPH + 3-oxo-cis-palm-9-eoyl-[acyl-carrier protein] <-> NADP + (R)-3-hydroxy-cis-palm-9-eoyl-[acyl-carrier protein]  (cytosol)
   Genes: TRUNC_070__k141_45374_17

53. 3-hydroxyacyl-[acyl-carrier-protein] dehydratase (n-C16:1), EC 4.2.1.59
   (R)-3-hydroxy-cis-palm-9-eoyl-[acyl-carrier protein] -> H2O + trans-3-cis-9-palmitoleoyl-[acyl-carrier protein]  (cytosol)
   Genes: TRUNC_070__k141_38121_33

54. enoyl-[acyl-carrier-protein] reductase (NADH) (n-C16:1), EC 1.3.1.9
   H+ + NADH + trans-3-cis-9-palmitoleoyl-[acyl-carrier protein] <-> NAD + Hexadecenoyl-ACP  (cytosol)
   Genes: TRUNC_070__k141_42102_23

55. 3-oxoacyl-[acyl-carrier-protein] reductase (n-C18:0), EC 1.1.1.100
   H+ + NADPH + 3-Oxooctadecanoyl-[acyl-carrier protein] <-> NADP + R-3-Hydroxyoctadecanoyl-acyl-carrierprotein-  (cytosol)
   Genes: TRUNC_070__k141_45374_17

56. 3-hydroxyacyl-[acyl-carrier-protein] dehydratase (n-C18:0), EC 4.2.1.59
   R-3-Hydroxyoctadecanoyl-acyl-carrierprotein- -> H2O + trans-octadec-2-enoyl-[acyl-carrier protein]  (cytosol)
   Genes: TRUNC_070__k141_38121_33

57. 3-oxoacyl-[acyl-carrier-protein] reductase (n-C18:1), EC 1.1.1.100
   H+ + NADPH + 3-oxo-cis-vacc-11-enoyl-[acyl-carrier protein] <-> NADP + (R)-3-hydroxy-cis-vacc-11-enoyl-[acyl-carrier protein]  (cytosol)
   Genes: TRUNC_070__k141_45374_17

58. 3-hydroxyacyl-[acyl-carrier-protein] dehydratase (n-C18:1), EC 4.2.1.59
   (R)-3-hydroxy-cis-vacc-11-enoyl-[acyl-carrier protein] -> H2O + trans-3-cis-11-vacceoyl-[acyl-carrier protein]  (cytosol)
   Genes: TRUNC_070__k141_38121_33

59. enoyl-[acyl-carrier-protein] reductase (NADH) (n-C18:1), EC 1.3.1.9
   H+ + NADH + trans-3-cis-11-vacceoyl-[acyl-carrier protein] <-> NAD + Octadecenoyl-ACP  (cytosol)
   Genes: TRUNC_070__k141_42102_23

Subsystem: 8-amino-7-oxononanoate biosynthesis IV